ecModel (SysBioChalmers/EnzymeConstrained_humanModels): Transport (part 37 of 100)
Organism: Homo sapiens
21240 reactions and 2308 genes.
The model file names no subsystems; reactions are grouped by the subsystem or pathway that their identifiers have in BiGG, VMH, KEGG or MetaCyc, so a group may be only a fragment of its pathway.

- 4.78927e-05 prot_P37059 [extracellular] + pmet_HMR_7968 [endoplasmic reticulum] => estradiol-17beta [endoplasmic reticulum] + NAD+ [endoplasmic reticulum]. (No2), encoded by HSD17B2.
- pmet_HMR_7968 [endoplasmic reticulum] + 4.78927e-05 prot_P14061 [extracellular] => estradiol-17beta [endoplasmic reticulum] + NAD+ [endoplasmic reticulum]. (No3), encoded by HSD17B1.
- pmet_HMR_7968 [endoplasmic reticulum] + 4.78927e-05 prot_P56937 [extracellular] => estradiol-17beta [endoplasmic reticulum] + NAD+ [endoplasmic reticulum]. (No4), encoded by HSD17B7.
- 5.44662e-07 prot_Q53GQ0 [extracellular] + pmet_HMR_7968 [endoplasmic reticulum] => estradiol-17beta [endoplasmic reticulum] + NAD+ [endoplasmic reticulum]. (No5), encoded by HSD17B12.
- 4.78927e-05 prot_Q8NBQ5 [extracellular] + pmet_HMR_7968 [endoplasmic reticulum] => estradiol-17beta [endoplasmic reticulum] + NAD+ [endoplasmic reticulum]. (No6), encoded by HSD17B11.
- 5.44662e-07 prot_Q92506 [extracellular] + pmet_HMR_7968 [endoplasmic reticulum] => estradiol-17beta [endoplasmic reticulum] + NAD+ [endoplasmic reticulum]. (No7), encoded by HSD17B8.
- 4.78927e-05 prot_O14756 [extracellular] + pmet_HMR_2041 [endoplasmic reticulum] => estradiol-17beta [endoplasmic reticulum] + NADP+ [endoplasmic reticulum]. (No1), encoded by HSD17B6.
- 4.78927e-05 prot_P37059 [extracellular] + pmet_HMR_2041 [endoplasmic reticulum] => estradiol-17beta [endoplasmic reticulum] + NADP+ [endoplasmic reticulum]. (No2), encoded by HSD17B2.
- 4.78927e-05 prot_P14061 [extracellular] + pmet_HMR_2041 [endoplasmic reticulum] => estradiol-17beta [endoplasmic reticulum] + NADP+ [endoplasmic reticulum]. (No3), encoded by HSD17B1.
- 4.78927e-05 prot_P56937 [extracellular] + pmet_HMR_2041 [endoplasmic reticulum] => estradiol-17beta [endoplasmic reticulum] + NADP+ [endoplasmic reticulum]. (No4), encoded by HSD17B7.
- 1.55183e-06 prot_Q53GQ0 [extracellular] + pmet_HMR_2041 [endoplasmic reticulum] => estradiol-17beta [endoplasmic reticulum] + NADP+ [endoplasmic reticulum]. (No5), encoded by HSD17B12.
- 4.78927e-05 prot_Q8NBQ5 [extracellular] + pmet_HMR_2041 [endoplasmic reticulum] => estradiol-17beta [endoplasmic reticulum] + NADP+ [endoplasmic reticulum]. (No6), encoded by HSD17B11.
- 1.55183e-06 prot_Q92506 [extracellular] + pmet_HMR_2041 [endoplasmic reticulum] => estradiol-17beta [endoplasmic reticulum] + NADP+ [endoplasmic reticulum]. (No7), encoded by HSD17B8.
- 0.00016835 prot_P14060 [extracellular] + pmet_HMR_7971 [endoplasmic reticulum] => 5alpha-androstane-3,17-dione [endoplasmic reticulum] + H2O [endoplasmic reticulum] + NAD+ [endoplasmic reticulum]. (No1), encoded by HSD3B1.
- 0.00016835 prot_P26439 [extracellular] + pmet_HMR_7971 [endoplasmic reticulum] => 5alpha-androstane-3,17-dione [endoplasmic reticulum] + H2O [endoplasmic reticulum] + NAD+ [endoplasmic reticulum]. (No2), encoded by HSD3B2.
- 5.68053e-08 prot_P14060 [extracellular] + pmet_HMR_7972 [endoplasmic reticulum] => 5alpha-androstane-3,17-dione [endoplasmic reticulum] + H2O [endoplasmic reticulum] + NADP+ [endoplasmic reticulum]. (No1), encoded by HSD3B1.
- 5.68053e-08 prot_P26439 [extracellular] + pmet_HMR_7972 [endoplasmic reticulum] => 5alpha-androstane-3,17-dione [endoplasmic reticulum] + H2O [endoplasmic reticulum] + NADP+ [endoplasmic reticulum]. (No2), encoded by HSD3B2.
- 0.00231481 prot_P14060 [extracellular] + pmet_HMR_7973 [cytosol] => 17alpha-hydroxyprogesterone [cytosol] + H+ [cytosol] + NADH [cytosol]. (No1), encoded by HSD3B1.
- 0.00231481 prot_P26439 [extracellular] + pmet_HMR_7973 [cytosol] => 17alpha-hydroxyprogesterone [cytosol] + H+ [cytosol] + NADH [cytosol]. (No2), encoded by HSD3B2.
- 1.93992e-07 prot_Q9HAW9 [extracellular] + pmet_HMR_7980 [endoplasmic reticulum] => etiocholan-3alpha-ol-17-one 3-glucuronide [endoplasmic reticulum] + UDP [endoplasmic reticulum]. (No1), encoded by ENSG00000242366.
- 1.93992e-07 prot_Q9HAW8 [extracellular] + pmet_HMR_7980 [endoplasmic reticulum] => etiocholan-3alpha-ol-17-one 3-glucuronide [endoplasmic reticulum] + UDP [endoplasmic reticulum]. (No2), encoded by UGT1A10.
- 2.17014e-06 prot_P05093 [extracellular] + pmet_HMR_1959 [cytosol] => acetate [cytosol] + dehydroepiandrosterone [cytosol] + H2O [cytosol] + NADP+ [cytosol]. (No1), encoded by CYP17A1.
- pmet_HMR_1959 [cytosol] + 0.0524109 prot_Q9BYV7 [extracellular] => acetate [cytosol] + dehydroepiandrosterone [cytosol] + H2O [cytosol] + NADP+ [cytosol]. (No2), encoded by BCO2.
- 2.17014e-06 prot_P05093 [extracellular] + pmet_HMR_1960 [endoplasmic reticulum] => acetate [endoplasmic reticulum] + dehydroepiandrosterone [endoplasmic reticulum] + H2O [endoplasmic reticulum] + NADP+ [endoplasmic reticulum]. (No1), encoded by CYP17A1.
- 0.0524109 prot_Q9BYV7 [extracellular] + pmet_HMR_1960 [endoplasmic reticulum] => acetate [endoplasmic reticulum] + dehydroepiandrosterone [endoplasmic reticulum] + H2O [endoplasmic reticulum] + NADP+ [endoplasmic reticulum]. (No2), encoded by BCO2.
- 5.68053e-08 prot_P14060 [extracellular] + pmet_HMR_1967 [cytosol] => 5-androstene-3,17-dione [cytosol] + H+ [cytosol] + NADH [cytosol]. (No1), encoded by HSD3B1.
- 5.68053e-08 prot_P26439 [extracellular] + pmet_HMR_1967 [cytosol] => 5-androstene-3,17-dione [cytosol] + H+ [cytosol] + NADH [cytosol]. (No2), encoded by HSD3B2.
- 5.68053e-08 prot_P14060 [extracellular] + pmet_HMR_1968 [endoplasmic reticulum] => 5-androstene-3,17-dione [endoplasmic reticulum] + H+ [endoplasmic reticulum] + NADH [endoplasmic reticulum]. (No1), encoded by HSD3B1.
- 5.68053e-08 prot_P26439 [extracellular] + pmet_HMR_1968 [endoplasmic reticulum] => 5-androstene-3,17-dione [endoplasmic reticulum] + H+ [endoplasmic reticulum] + NADH [endoplasmic reticulum]. (No2), encoded by HSD3B2.
- 2.04248e-05 prot_P14060 [extracellular] + pmet_HMR_1970 [cytosol] => 4-androstene-3,17-dione [cytosol] + NADH [cytosol]. (No1), encoded by HSD3B1.
- 2.04248e-05 prot_P26439 [extracellular] + pmet_HMR_1970 [cytosol] => 4-androstene-3,17-dione [cytosol] + NADH [cytosol]. (No2), encoded by HSD3B2.
- 2.04248e-05 prot_P14060 [extracellular] + pmet_HMR_1971 [endoplasmic reticulum] => 4-androstene-3,17-dione [endoplasmic reticulum] + NADH [endoplasmic reticulum]. (No1), encoded by HSD3B1.
- 2.04248e-05 prot_P26439 [extracellular] + pmet_HMR_1971 [endoplasmic reticulum] => 4-androstene-3,17-dione [endoplasmic reticulum] + NADH [endoplasmic reticulum]. (No2), encoded by HSD3B2.
- 4.78927e-05 prot_O14756 [extracellular] + pmet_HMR_1973 [cytosol] => NADP+ [cytosol] + testosterone [cytosol]. (No1), encoded by HSD17B6.
- 4.78927e-05 prot_P37059 [extracellular] + pmet_HMR_1973 [cytosol] => NADP+ [cytosol] + testosterone [cytosol]. (No2), encoded by HSD17B2.
- 4.78927e-05 prot_P14061 [extracellular] + pmet_HMR_1973 [cytosol] => NADP+ [cytosol] + testosterone [cytosol]. (No3), encoded by HSD17B1.
- pmet_HMR_1973 [cytosol] + 0.00187688 prot_P37058 [extracellular] => NADP+ [cytosol] + testosterone [cytosol]. (No4), encoded by HSD17B3.
- 0.000380518 prot_P56937 [extracellular] + pmet_HMR_1973 [cytosol] => NADP+ [cytosol] + testosterone [cytosol]. (No5), encoded by HSD17B7.
- 4.78927e-05 prot_Q53GQ0 [extracellular] + pmet_HMR_1973 [cytosol] => NADP+ [cytosol] + testosterone [cytosol]. (No6), encoded by HSD17B12.
- 0.0036075 prot_P42330 [extracellular] + pmet_HMR_1973 [cytosol] => NADP+ [cytosol] + testosterone [cytosol]. (No7), encoded by AKR1C3.
- 4.78927e-05 prot_Q8NBQ5 [extracellular] + pmet_HMR_1973 [cytosol] => NADP+ [cytosol] + testosterone [cytosol]. (No8), encoded by HSD17B11.
- 4.78927e-05 prot_Q92506 [extracellular] + pmet_HMR_1973 [cytosol] => NADP+ [cytosol] + testosterone [cytosol]. (No9), encoded by HSD17B8.
- 4.78927e-05 prot_O14756 [extracellular] + pmet_HMR_1974 [endoplasmic reticulum] => NADP+ [endoplasmic reticulum] + testosterone [endoplasmic reticulum]. (No1), encoded by HSD17B6.
- 4.78927e-05 prot_P37059 [extracellular] + pmet_HMR_1974 [endoplasmic reticulum] => NADP+ [endoplasmic reticulum] + testosterone [endoplasmic reticulum]. (No2), encoded by HSD17B2.
- 4.78927e-05 prot_P14061 [extracellular] + pmet_HMR_1974 [endoplasmic reticulum] => NADP+ [endoplasmic reticulum] + testosterone [endoplasmic reticulum]. (No3), encoded by HSD17B1.
- 0.00187688 prot_P37058 [extracellular] + pmet_HMR_1974 [endoplasmic reticulum] => NADP+ [endoplasmic reticulum] + testosterone [endoplasmic reticulum]. (No4), encoded by HSD17B3.
- 0.000380518 prot_P56937 [extracellular] + pmet_HMR_1974 [endoplasmic reticulum] => NADP+ [endoplasmic reticulum] + testosterone [endoplasmic reticulum]. (No5), encoded by HSD17B7.
- 4.78927e-05 prot_Q53GQ0 [extracellular] + pmet_HMR_1974 [endoplasmic reticulum] => NADP+ [endoplasmic reticulum] + testosterone [endoplasmic reticulum]. (No6), encoded by HSD17B12.
- 0.0036075 prot_P42330 [extracellular] + pmet_HMR_1974 [endoplasmic reticulum] => NADP+ [endoplasmic reticulum] + testosterone [endoplasmic reticulum]. (No7), encoded by AKR1C3.
- 4.78927e-05 prot_Q8NBQ5 [extracellular] + pmet_HMR_1974 [endoplasmic reticulum] => NADP+ [endoplasmic reticulum] + testosterone [endoplasmic reticulum]. (No8), encoded by HSD17B11.
- 4.78927e-05 prot_Q92506 [extracellular] + pmet_HMR_1974 [endoplasmic reticulum] => NADP+ [endoplasmic reticulum] + testosterone [endoplasmic reticulum]. (No9), encoded by HSD17B8.
- pmet_HMR_1976 [cytosol] + 5.66316e-07 prot_Q9H8P0 [extracellular] => 5-alpha-dihydrotestosterone [cytosol] + NADP+ [cytosol]. (No1), encoded by SRD5A3.
- pmet_HMR_1976 [cytosol] + 5.66316e-07 prot_P18405 [extracellular] => 5-alpha-dihydrotestosterone [cytosol] + NADP+ [cytosol]. (No2), encoded by SRD5A1.
- 5.66316e-07 prot_Q9H8P0 [extracellular] + pmet_HMR_1977 [endoplasmic reticulum] => 5-alpha-dihydrotestosterone [endoplasmic reticulum] + NADP+ [endoplasmic reticulum]. (No1), encoded by SRD5A3.
- 5.66316e-07 prot_P18405 [extracellular] + pmet_HMR_1977 [endoplasmic reticulum] => 5-alpha-dihydrotestosterone [endoplasmic reticulum] + NADP+ [endoplasmic reticulum]. (No2), encoded by SRD5A1.
- 0.00231481 prot_P14060 [extracellular] + pmet_HMR_1982 [cytosol] => H+ [cytosol] + NADH [cytosol] + pregn-5-ene-3,20-dione-17-ol [cytosol]. (No1), encoded by HSD3B1.
- 0.00231481 prot_P26439 [extracellular] + pmet_HMR_1982 [cytosol] => H+ [cytosol] + NADH [cytosol] + pregn-5-ene-3,20-dione-17-ol [cytosol]. (No2), encoded by HSD3B2.
- 5.68053e-08 prot_P14060 [extracellular] + pmet_HMR_1983 [cytosol] => 17alpha-hydroxyprogesterone [cytosol]. (No1), encoded by HSD3B1.
- 5.68053e-08 prot_P26439 [extracellular] + pmet_HMR_1983 [cytosol] => 17alpha-hydroxyprogesterone [cytosol]. (No2), encoded by HSD3B2.
- 5.66316e-07 prot_Q9H8P0 [extracellular] + pmet_HMR_2015 [endoplasmic reticulum] => 5alpha-androstane-3,17-dione [endoplasmic reticulum] + NADP+ [endoplasmic reticulum]. (No1), encoded by SRD5A3.
- 5.66316e-07 prot_P18405 [extracellular] + pmet_HMR_2015 [endoplasmic reticulum] => 5alpha-androstane-3,17-dione [endoplasmic reticulum] + NADP+ [endoplasmic reticulum]. (No2), encoded by SRD5A1.
- 5.44662e-07 prot_P52895 [extracellular] + pmet_HMR_2016 [cytosol] => androsterone [cytosol] + NAD+ [cytosol]. (No1), encoded by AKR1C2.
- 0.000474834 prot_Q04828 [extracellular] + pmet_HMR_2016 [cytosol] => androsterone [cytosol] + NAD+ [cytosol]. (No2), encoded by AKR1C1.
- 5.44662e-07 prot_P42330 [extracellular] + pmet_HMR_2016 [cytosol] => androsterone [cytosol] + NAD+ [cytosol]. (No3), encoded by AKR1C3.
- 5.44662e-07 prot_P17516 [extracellular] + pmet_HMR_2016 [cytosol] => androsterone [cytosol] + NAD+ [cytosol]. (No4), encoded by AKR1C4.
- 5.44662e-07 prot_P52895 [extracellular] + pmet_HMR_2017 [endoplasmic reticulum] => androsterone [endoplasmic reticulum] + NAD+ [endoplasmic reticulum]. (No1), encoded by AKR1C2.
- 0.000474834 prot_Q04828 [extracellular] + pmet_HMR_2017 [endoplasmic reticulum] => androsterone [endoplasmic reticulum] + NAD+ [endoplasmic reticulum]. (No2), encoded by AKR1C1.
- 5.44662e-07 prot_P42330 [extracellular] + pmet_HMR_2017 [endoplasmic reticulum] => androsterone [endoplasmic reticulum] + NAD+ [endoplasmic reticulum]. (No3), encoded by AKR1C3.
- 5.44662e-07 prot_P17516 [extracellular] + pmet_HMR_2017 [endoplasmic reticulum] => androsterone [endoplasmic reticulum] + NAD+ [endoplasmic reticulum]. (No4), encoded by AKR1C4.
- 1.55183e-06 prot_P52895 [extracellular] + pmet_HMR_2018 [cytosol] => androsterone [cytosol] + NADP+ [cytosol]. (No1), encoded by AKR1C2.
- 0.00019425 prot_Q04828 [extracellular] + pmet_HMR_2018 [cytosol] => androsterone [cytosol] + NADP+ [cytosol]. (No2), encoded by AKR1C1.
- 1.55183e-06 prot_P42330 [extracellular] + pmet_HMR_2018 [cytosol] => androsterone [cytosol] + NADP+ [cytosol]. (No3), encoded by AKR1C3.
- 1.55183e-06 prot_P17516 [extracellular] + pmet_HMR_2018 [cytosol] => androsterone [cytosol] + NADP+ [cytosol]. (No4), encoded by AKR1C4.
- 1.55183e-06 prot_P52895 [extracellular] + pmet_HMR_2019 [endoplasmic reticulum] => androsterone [endoplasmic reticulum] + NADP+ [endoplasmic reticulum]. (No1), encoded by AKR1C2.
- 0.00019425 prot_Q04828 [extracellular] + pmet_HMR_2019 [endoplasmic reticulum] => androsterone [endoplasmic reticulum] + NADP+ [endoplasmic reticulum]. (No2), encoded by AKR1C1.
- 1.55183e-06 prot_P42330 [extracellular] + pmet_HMR_2019 [endoplasmic reticulum] => androsterone [endoplasmic reticulum] + NADP+ [endoplasmic reticulum]. (No3), encoded by AKR1C3.
- 1.55183e-06 prot_P17516 [extracellular] + pmet_HMR_2019 [endoplasmic reticulum] => androsterone [endoplasmic reticulum] + NADP+ [endoplasmic reticulum]. (No4), encoded by AKR1C4.
- pmet_HMR_1454 [cytosol] + 0.000528095 prot_Q13907 [extracellular] => dimethylallyl-PP [cytosol]. (No1), encoded by IDI1.
- pmet_HMR_1454 [cytosol] + 0.000528095 prot_Q9BXS1 [extracellular] => dimethylallyl-PP [cytosol]. (No2), encoded by IDI2.
- pmet_HMR_1484 [cytosol] + 0.00429 prot_Q14739 [extracellular] => 14-demethyllanosterol [cytosol] + NADP+ [cytosol]. (No1), encoded by LBR.
- pmet_HMR_1484 [cytosol] + 0.00429 prot_O76062 [extracellular] => 14-demethyllanosterol [cytosol] + NADP+ [cytosol]. (No2), encoded by TM7SF2.
- pmet_HMR_1490 [cytosol] + 1.17702e-05 prot_Q15800 [extracellular] => 4alpha-hydroxymethyl-4beta-methyl-5alpha-cholesta-8,24-dien-3beta-ol [cytosol] + H2O [cytosol] + NADP+ [cytosol]. (No1), encoded by MSMO1.
- pmet_HMR_1490 [cytosol] + 1.17702e-05 prot_Q96IV6 [extracellular] => 4alpha-hydroxymethyl-4beta-methyl-5alpha-cholesta-8,24-dien-3beta-ol [cytosol] + H2O [cytosol] + NADP+ [cytosol]. (No2), encoded by FAXDC2.
- 1.17702e-05 prot_Q15800 [extracellular] + pmet_HMR_1493 [cytosol] => 4alpha-formyl-4beta-methyl-5alpha-cholesta-8,24-dien-3beta-ol [cytosol] + 2 H2O [cytosol] + NADP+ [cytosol]. (No1), encoded by MSMO1.
- 1.17702e-05 prot_Q96IV6 [extracellular] + pmet_HMR_1493 [cytosol] => 4alpha-formyl-4beta-methyl-5alpha-cholesta-8,24-dien-3beta-ol [cytosol] + 2 H2O [cytosol] + NADP+ [cytosol]. (No2), encoded by FAXDC2.
- 1.17702e-05 prot_Q15800 [extracellular] + pmet_HMR_1494 [cytosol] => 4alpha-carboxy-4beta-methyl-5alpha-cholesta-8,24-dien-3beta-ol [cytosol] + H2O [cytosol] + NADP+ [cytosol]. (No1), encoded by MSMO1.
- 1.17702e-05 prot_Q96IV6 [extracellular] + pmet_HMR_1494 [cytosol] => 4alpha-carboxy-4beta-methyl-5alpha-cholesta-8,24-dien-3beta-ol [cytosol] + H2O [cytosol] + NADP+ [cytosol]. (No2), encoded by FAXDC2.
- pmet_HMR_1495 [cytosol] + 1.10668e-06 prot_Q15738 [extracellular] => 3-keto-4-methylzymosterol [cytosol] + CO2 [cytosol] + H+ [cytosol] + NADPH [cytosol]. (No1), encoded by NSDHL.
- pmet_HMR_1495 [cytosol] + 1.10668e-06 prot_P43356 [extracellular] => 3-keto-4-methylzymosterol [cytosol] + CO2 [cytosol] + H+ [cytosol] + NADPH [cytosol]. (No2), encoded by MAGEA2B.
- 1.17702e-05 prot_Q15800 [extracellular] + pmet_HMR_1502 [cytosol] => 4alpha-hydroxymethyl-5alpha-cholesta-8,24-dien-3beta-ol [cytosol] + H2O [cytosol] + NADP+ [cytosol]. (No1), encoded by MSMO1.
- 1.17702e-05 prot_Q96IV6 [extracellular] + pmet_HMR_1502 [cytosol] => 4alpha-hydroxymethyl-5alpha-cholesta-8,24-dien-3beta-ol [cytosol] + H2O [cytosol] + NADP+ [cytosol]. (No2), encoded by FAXDC2.
- 1.17702e-05 prot_Q15800 [extracellular] + pmet_HMR_1503 [cytosol] => 4alpha-formyl-5alpha-cholesta-8,24-dien-3beta-ol [cytosol] + 2 H2O [cytosol] + NADP+ [cytosol]. (No1), encoded by MSMO1.
- 1.17702e-05 prot_Q96IV6 [extracellular] + pmet_HMR_1503 [cytosol] => 4alpha-formyl-5alpha-cholesta-8,24-dien-3beta-ol [cytosol] + 2 H2O [cytosol] + NADP+ [cytosol]. (No2), encoded by FAXDC2.
- 1.17702e-05 prot_Q15800 [extracellular] + pmet_HMR_1504 [cytosol] => 4alpha-carboxy-5alpha-cholesta-8,24-dien-3beta-ol [cytosol] + H2O [cytosol] + NADP+ [cytosol]. (No1), encoded by MSMO1.
- 1.17702e-05 prot_Q96IV6 [extracellular] + pmet_HMR_1504 [cytosol] => 4alpha-carboxy-5alpha-cholesta-8,24-dien-3beta-ol [cytosol] + H2O [cytosol] + NADP+ [cytosol]. (No2), encoded by FAXDC2.
- 0.00429 prot_Q14739 [extracellular] + pmet_HMR_1540 [cytosol] => 4,4-dimethyl-5alpha-cholesta-8-en-3-beta-ol [cytosol] + NADP+ [cytosol]. (No1), encoded by LBR.
- 0.00429 prot_O76062 [extracellular] + pmet_HMR_1540 [cytosol] => 4,4-dimethyl-5alpha-cholesta-8-en-3-beta-ol [cytosol] + NADP+ [cytosol]. (No2), encoded by TM7SF2.
- 1.17702e-05 prot_Q15800 [extracellular] + pmet_HMR_1543 [cytosol] => 4alpha-hydroxymethyl-4beta-methyl-5alpha-cholesta-8-en-3beta-ol [cytosol] + H2O [cytosol] + NADP+ [cytosol]. (No1), encoded by MSMO1.
- 1.17702e-05 prot_Q96IV6 [extracellular] + pmet_HMR_1543 [cytosol] => 4alpha-hydroxymethyl-4beta-methyl-5alpha-cholesta-8-en-3beta-ol [cytosol] + H2O [cytosol] + NADP+ [cytosol]. (No2), encoded by FAXDC2.
- 1.17702e-05 prot_Q15800 [extracellular] + pmet_HMR_1544 [cytosol] => 4alpha-formyl-4beta-methyl-5alpha-cholesta-8-en-3beta-ol [cytosol] + 2 H2O [cytosol] + NADP+ [cytosol]. (No1), encoded by MSMO1.
- 1.17702e-05 prot_Q96IV6 [extracellular] + pmet_HMR_1544 [cytosol] => 4alpha-formyl-4beta-methyl-5alpha-cholesta-8-en-3beta-ol [cytosol] + 2 H2O [cytosol] + NADP+ [cytosol]. (No2), encoded by FAXDC2.
- 1.17702e-05 prot_Q15800 [extracellular] + pmet_HMR_1545 [cytosol] => 4alpha-carboxy-4beta-methyl-5alpha-cholesta-8-en-3beta-ol [cytosol] + H2O [cytosol] + NADP+ [cytosol]. (No1), encoded by MSMO1.
- 1.17702e-05 prot_Q96IV6 [extracellular] + pmet_HMR_1545 [cytosol] => 4alpha-carboxy-4beta-methyl-5alpha-cholesta-8-en-3beta-ol [cytosol] + H2O [cytosol] + NADP+ [cytosol]. (No2), encoded by FAXDC2.
- 1.17702e-05 prot_Q15800 [extracellular] + pmet_HMR_1548 [cytosol] => 4alpha-hydroxymethyl-5alpha-cholesta-8-en-3beta-ol [cytosol] + H2O [cytosol] + NADP+ [cytosol]. (No1), encoded by MSMO1.
- 1.17702e-05 prot_Q96IV6 [extracellular] + pmet_HMR_1548 [cytosol] => 4alpha-hydroxymethyl-5alpha-cholesta-8-en-3beta-ol [cytosol] + H2O [cytosol] + NADP+ [cytosol]. (No2), encoded by FAXDC2.
- 1.17702e-05 prot_Q15800 [extracellular] + pmet_HMR_1549 [cytosol] => 4alpha-formyl-5alpha-cholesta-8-en-3beta-ol [cytosol] + 2 H2O [cytosol] + NADP+ [cytosol]. (No1), encoded by MSMO1.
- 1.17702e-05 prot_Q96IV6 [extracellular] + pmet_HMR_1549 [cytosol] => 4alpha-formyl-5alpha-cholesta-8-en-3beta-ol [cytosol] + 2 H2O [cytosol] + NADP+ [cytosol]. (No2), encoded by FAXDC2.
- 1.17702e-05 prot_Q15800 [extracellular] + pmet_HMR_1550 [cytosol] => 4alpha-carboxy-5alpha-cholesta-8-en-3beta-ol [cytosol] + H2O [cytosol] + NADP+ [cytosol]. (No1), encoded by MSMO1.
- 1.17702e-05 prot_Q96IV6 [extracellular] + pmet_HMR_1550 [cytosol] => 4alpha-carboxy-5alpha-cholesta-8-en-3beta-ol [cytosol] + H2O [cytosol] + NADP+ [cytosol]. (No2), encoded by FAXDC2.
- 0.00666134 prot_Q01581 [extracellular] + pmet_HMR_1437 [cytosol] => CoA [cytosol] + HMG-CoA [cytosol]. (No1), encoded by HMGCS1.
- 0.00666134 prot_P54868 [extracellular] + pmet_HMR_1437 [cytosol] => CoA [cytosol] + HMG-CoA [cytosol]. (No2), encoded by HMGCS2.
- 2.89352e-08 prot_O95749 [extracellular] + pmet_HMR_1457 [cytosol] => geranyl-PP [cytosol] + PPi [cytosol]. (No1), encoded by GGPS1.
- 0.000244279 prot_P14324 [extracellular] + pmet_HMR_1457 [cytosol] => geranyl-PP [cytosol] + PPi [cytosol]. (No2), encoded by FDPS.
- 2.89352e-08 prot_O95749 [extracellular] + pmet_HMR_1460 [cytosol] => farnesyl-PP [cytosol] + PPi [cytosol]. (No1), encoded by GGPS1.
- 0.000244279 prot_P14324 [extracellular] + pmet_HMR_1460 [cytosol] => farnesyl-PP [cytosol] + PPi [cytosol]. (No2), encoded by FDPS.
- 0.00218723 prot_P35914 [extracellular] + pmet_HMR_1577 [mitochondria] => acetoacetate [mitochondria] + acetyl-CoA [mitochondria]. (No1), encoded by HMGCL.
- pmet_HMR_1577 [mitochondria] + 0.00218723 prot_Q8TB92 [extracellular] => acetoacetate [mitochondria] + acetyl-CoA [mitochondria]. (No2), encoded by HMGCLL1.
- 2.26943e-06 prot_P10635 [extracellular] + pmet_HMR_2029 [cytosol] => 19-hydroxytestosterone [cytosol] + H2O [cytosol]. (No1), encoded by CYP2D6.
- 2.26943e-06 prot_P20815 [extracellular] + pmet_HMR_2029 [cytosol] => 19-hydroxytestosterone [cytosol] + H2O [cytosol]. (No2), encoded by CYP3A5.
- 2.26943e-06 prot_P33260 [extracellular] + pmet_HMR_2029 [cytosol] => 19-hydroxytestosterone [cytosol] + H2O [cytosol]. (No3), encoded by CYP2C18.
- 1.71468e-05 prot_P05181 [extracellular] + pmet_HMR_2029 [cytosol] => 19-hydroxytestosterone [cytosol] + H2O [cytosol]. (No4), encoded by CYP2E1.
- 2.26943e-06 prot_P51589 [extracellular] + pmet_HMR_2029 [cytosol] => 19-hydroxytestosterone [cytosol] + H2O [cytosol]. (No5), encoded by CYP2J2.
- 5.31632e-06 prot_P11511 [extracellular] + pmet_HMR_2029 [cytosol] => 19-hydroxytestosterone [cytosol] + H2O [cytosol]. (No6), encoded by CYP19A1.
- 2.26943e-06 prot_Q16678 [extracellular] + pmet_HMR_2029 [cytosol] => 19-hydroxytestosterone [cytosol] + H2O [cytosol]. (No7), encoded by CYP1B1.
- 1.71468e-05 prot_P11712 [extracellular] + pmet_HMR_2029 [cytosol] => 19-hydroxytestosterone [cytosol] + H2O [cytosol]. (No8), encoded by CYP2C9.
- 2.26943e-06 prot_P10632 [extracellular] + pmet_HMR_2029 [cytosol] => 19-hydroxytestosterone [cytosol] + H2O [cytosol]. (No9), encoded by CYP2C8.
- 2.26943e-06 prot_P04798 [extracellular] + pmet_HMR_2029 [cytosol] => 19-hydroxytestosterone [cytosol] + H2O [cytosol]. (No10), encoded by CYP1A1.
- 2.26943e-06 prot_P05177 [extracellular] + pmet_HMR_2029 [cytosol] => 19-hydroxytestosterone [cytosol] + H2O [cytosol]. (No11), encoded by CYP1A2.
- 2.26943e-06 prot_P13584 [extracellular] + pmet_HMR_2029 [cytosol] => 19-hydroxytestosterone [cytosol] + H2O [cytosol]. (No12), encoded by CYP4B1.
- 2.26943e-06 prot_Q7Z449 [extracellular] + pmet_HMR_2029 [cytosol] => 19-hydroxytestosterone [cytosol] + H2O [cytosol]. (No13), encoded by CYP2U1.
- 0.00222222 prot_P08684 [extracellular] + pmet_HMR_2029 [cytosol] => 19-hydroxytestosterone [cytosol] + H2O [cytosol]. (No14), encoded by CYP3A4.
- 2.26943e-06 prot_P24462 [extracellular] + pmet_HMR_2029 [cytosol] => 19-hydroxytestosterone [cytosol] + H2O [cytosol]. (No15), encoded by CYP3A7.
- 2.26943e-06 prot_Q96SQ9 [extracellular] + pmet_HMR_2029 [cytosol] => 19-hydroxytestosterone [cytosol] + H2O [cytosol]. (No16), encoded by CYP2S1.
- 0.000606502 prot_Q9HBI6 [extracellular] + pmet_HMR_2029 [cytosol] => 19-hydroxytestosterone [cytosol] + H2O [cytosol]. (No17), encoded by CYP4F11.
- 2.26943e-06 prot_Q86W10 [extracellular] + pmet_HMR_2029 [cytosol] => 19-hydroxytestosterone [cytosol] + H2O [cytosol]. (No18), encoded by CYP4Z1.
- 2.26943e-06 prot_Q9HCS2 [extracellular] + pmet_HMR_2029 [cytosol] => 19-hydroxytestosterone [cytosol] + H2O [cytosol]. (No19), encoded by CYP4F12.
- 2.26943e-06 prot_Q8N118 [extracellular] + pmet_HMR_2029 [cytosol] => 19-hydroxytestosterone [cytosol] + H2O [cytosol]. (No20), encoded by CYP4X1.
- 2.26943e-06 prot_P98187 [extracellular] + pmet_HMR_2029 [cytosol] => 19-hydroxytestosterone [cytosol] + H2O [cytosol]. (No21), encoded by CYP4F8.
- 1.71468e-05 prot_P20813 [extracellular] + pmet_HMR_2029 [cytosol] => 19-hydroxytestosterone [cytosol] + H2O [cytosol]. (No22), encoded by CYP2B6.
- 2.26943e-06 prot_P24903 [extracellular] + pmet_HMR_2029 [cytosol] => 19-hydroxytestosterone [cytosol] + H2O [cytosol]. (No23), encoded by CYP2F1.
- 2.26943e-06 prot_Q16696 [extracellular] + pmet_HMR_2029 [cytosol] => 19-hydroxytestosterone [cytosol] + H2O [cytosol]. (No24), encoded by CYP2A13.
- 2.26943e-06 prot_P20853 [extracellular] + pmet_HMR_2029 [cytosol] => 19-hydroxytestosterone [cytosol] + H2O [cytosol]. (No25), encoded by CYP2A7.
- 1.71468e-05 prot_P11509 [extracellular] + pmet_HMR_2029 [cytosol] => 19-hydroxytestosterone [cytosol] + H2O [cytosol]. (No26), encoded by CYP2A6.
- 2.26943e-06 prot_P10635 [extracellular] + pmet_HMR_2030 [cytosol] => 19-oxo-testosterone [cytosol] + 2 H2O [cytosol]. (No1), encoded by CYP2D6.
- 2.26943e-06 prot_P20815 [extracellular] + pmet_HMR_2030 [cytosol] => 19-oxo-testosterone [cytosol] + 2 H2O [cytosol]. (No2), encoded by CYP3A5.
- 2.26943e-06 prot_P33260 [extracellular] + pmet_HMR_2030 [cytosol] => 19-oxo-testosterone [cytosol] + 2 H2O [cytosol]. (No3), encoded by CYP2C18.
- 1.71468e-05 prot_P05181 [extracellular] + pmet_HMR_2030 [cytosol] => 19-oxo-testosterone [cytosol] + 2 H2O [cytosol]. (No4), encoded by CYP2E1.
- 2.26943e-06 prot_P51589 [extracellular] + pmet_HMR_2030 [cytosol] => 19-oxo-testosterone [cytosol] + 2 H2O [cytosol]. (No5), encoded by CYP2J2.
- 5.31632e-06 prot_P11511 [extracellular] + pmet_HMR_2030 [cytosol] => 19-oxo-testosterone [cytosol] + 2 H2O [cytosol]. (No6), encoded by CYP19A1.
- 2.26943e-06 prot_Q16678 [extracellular] + pmet_HMR_2030 [cytosol] => 19-oxo-testosterone [cytosol] + 2 H2O [cytosol]. (No7), encoded by CYP1B1.
- 1.71468e-05 prot_P11712 [extracellular] + pmet_HMR_2030 [cytosol] => 19-oxo-testosterone [cytosol] + 2 H2O [cytosol]. (No8), encoded by CYP2C9.
- 2.26943e-06 prot_P10632 [extracellular] + pmet_HMR_2030 [cytosol] => 19-oxo-testosterone [cytosol] + 2 H2O [cytosol]. (No9), encoded by CYP2C8.
- 2.26943e-06 prot_P04798 [extracellular] + pmet_HMR_2030 [cytosol] => 19-oxo-testosterone [cytosol] + 2 H2O [cytosol]. (No10), encoded by CYP1A1.
- 2.26943e-06 prot_P05177 [extracellular] + pmet_HMR_2030 [cytosol] => 19-oxo-testosterone [cytosol] + 2 H2O [cytosol]. (No11), encoded by CYP1A2.
- 2.26943e-06 prot_P13584 [extracellular] + pmet_HMR_2030 [cytosol] => 19-oxo-testosterone [cytosol] + 2 H2O [cytosol]. (No12), encoded by CYP4B1.
- 2.26943e-06 prot_Q7Z449 [extracellular] + pmet_HMR_2030 [cytosol] => 19-oxo-testosterone [cytosol] + 2 H2O [cytosol]. (No13), encoded by CYP2U1.
- 0.00222222 prot_P08684 [extracellular] + pmet_HMR_2030 [cytosol] => 19-oxo-testosterone [cytosol] + 2 H2O [cytosol]. (No14), encoded by CYP3A4.
- 2.26943e-06 prot_P24462 [extracellular] + pmet_HMR_2030 [cytosol] => 19-oxo-testosterone [cytosol] + 2 H2O [cytosol]. (No15), encoded by CYP3A7.
- 2.26943e-06 prot_Q96SQ9 [extracellular] + pmet_HMR_2030 [cytosol] => 19-oxo-testosterone [cytosol] + 2 H2O [cytosol]. (No16), encoded by CYP2S1.
- 0.000606502 prot_Q9HBI6 [extracellular] + pmet_HMR_2030 [cytosol] => 19-oxo-testosterone [cytosol] + 2 H2O [cytosol]. (No17), encoded by CYP4F11.
- 2.26943e-06 prot_Q86W10 [extracellular] + pmet_HMR_2030 [cytosol] => 19-oxo-testosterone [cytosol] + 2 H2O [cytosol]. (No18), encoded by CYP4Z1.
- 2.26943e-06 prot_Q9HCS2 [extracellular] + pmet_HMR_2030 [cytosol] => 19-oxo-testosterone [cytosol] + 2 H2O [cytosol]. (No19), encoded by CYP4F12.
- 2.26943e-06 prot_Q8N118 [extracellular] + pmet_HMR_2030 [cytosol] => 19-oxo-testosterone [cytosol] + 2 H2O [cytosol]. (No20), encoded by CYP4X1.
- 2.26943e-06 prot_P98187 [extracellular] + pmet_HMR_2030 [cytosol] => 19-oxo-testosterone [cytosol] + 2 H2O [cytosol]. (No21), encoded by CYP4F8.
- 1.71468e-05 prot_P20813 [extracellular] + pmet_HMR_2030 [cytosol] => 19-oxo-testosterone [cytosol] + 2 H2O [cytosol]. (No22), encoded by CYP2B6.
- 2.26943e-06 prot_P24903 [extracellular] + pmet_HMR_2030 [cytosol] => 19-oxo-testosterone [cytosol] + 2 H2O [cytosol]. (No23), encoded by CYP2F1.
- 2.26943e-06 prot_Q16696 [extracellular] + pmet_HMR_2030 [cytosol] => 19-oxo-testosterone [cytosol] + 2 H2O [cytosol]. (No24), encoded by CYP2A13.
- 2.26943e-06 prot_P20853 [extracellular] + pmet_HMR_2030 [cytosol] => 19-oxo-testosterone [cytosol] + 2 H2O [cytosol]. (No25), encoded by CYP2A7.
- 1.71468e-05 prot_P11509 [extracellular] + pmet_HMR_2030 [cytosol] => 19-oxo-testosterone [cytosol] + 2 H2O [cytosol]. (No26), encoded by CYP2A6.
- 2.26943e-06 prot_P10635 [extracellular] + pmet_HMR_2031 [cytosol] => estradiol-17beta [cytosol] + formate [cytosol] + H2O [cytosol]. (No1), encoded by CYP2D6.
- 2.26943e-06 prot_P20815 [extracellular] + pmet_HMR_2031 [cytosol] => estradiol-17beta [cytosol] + formate [cytosol] + H2O [cytosol]. (No2), encoded by CYP3A5.
- 2.26943e-06 prot_P33260 [extracellular] + pmet_HMR_2031 [cytosol] => estradiol-17beta [cytosol] + formate [cytosol] + H2O [cytosol]. (No3), encoded by CYP2C18.
- 1.71468e-05 prot_P05181 [extracellular] + pmet_HMR_2031 [cytosol] => estradiol-17beta [cytosol] + formate [cytosol] + H2O [cytosol]. (No4), encoded by CYP2E1.
- 2.26943e-06 prot_P51589 [extracellular] + pmet_HMR_2031 [cytosol] => estradiol-17beta [cytosol] + formate [cytosol] + H2O [cytosol]. (No5), encoded by CYP2J2.
- 5.31632e-06 prot_P11511 [extracellular] + pmet_HMR_2031 [cytosol] => estradiol-17beta [cytosol] + formate [cytosol] + H2O [cytosol]. (No6), encoded by CYP19A1.
- 2.26943e-06 prot_Q16678 [extracellular] + pmet_HMR_2031 [cytosol] => estradiol-17beta [cytosol] + formate [cytosol] + H2O [cytosol]. (No7), encoded by CYP1B1.
- 1.71468e-05 prot_P11712 [extracellular] + pmet_HMR_2031 [cytosol] => estradiol-17beta [cytosol] + formate [cytosol] + H2O [cytosol]. (No8), encoded by CYP2C9.
- 2.26943e-06 prot_P10632 [extracellular] + pmet_HMR_2031 [cytosol] => estradiol-17beta [cytosol] + formate [cytosol] + H2O [cytosol]. (No9), encoded by CYP2C8.
- 2.26943e-06 prot_P04798 [extracellular] + pmet_HMR_2031 [cytosol] => estradiol-17beta [cytosol] + formate [cytosol] + H2O [cytosol]. (No10), encoded by CYP1A1.
- 2.26943e-06 prot_P05177 [extracellular] + pmet_HMR_2031 [cytosol] => estradiol-17beta [cytosol] + formate [cytosol] + H2O [cytosol]. (No11), encoded by CYP1A2.
- 2.26943e-06 prot_P13584 [extracellular] + pmet_HMR_2031 [cytosol] => estradiol-17beta [cytosol] + formate [cytosol] + H2O [cytosol]. (No12), encoded by CYP4B1.
- 2.26943e-06 prot_Q7Z449 [extracellular] + pmet_HMR_2031 [cytosol] => estradiol-17beta [cytosol] + formate [cytosol] + H2O [cytosol]. (No13), encoded by CYP2U1.
- 0.00222222 prot_P08684 [extracellular] + pmet_HMR_2031 [cytosol] => estradiol-17beta [cytosol] + formate [cytosol] + H2O [cytosol]. (No14), encoded by CYP3A4.
- 2.26943e-06 prot_P24462 [extracellular] + pmet_HMR_2031 [cytosol] => estradiol-17beta [cytosol] + formate [cytosol] + H2O [cytosol]. (No15), encoded by CYP3A7.
- 2.26943e-06 prot_Q96SQ9 [extracellular] + pmet_HMR_2031 [cytosol] => estradiol-17beta [cytosol] + formate [cytosol] + H2O [cytosol]. (No16), encoded by CYP2S1.
- 0.000606502 prot_Q9HBI6 [extracellular] + pmet_HMR_2031 [cytosol] => estradiol-17beta [cytosol] + formate [cytosol] + H2O [cytosol]. (No17), encoded by CYP4F11.
- 2.26943e-06 prot_Q86W10 [extracellular] + pmet_HMR_2031 [cytosol] => estradiol-17beta [cytosol] + formate [cytosol] + H2O [cytosol]. (No18), encoded by CYP4Z1.
- 2.26943e-06 prot_Q9HCS2 [extracellular] + pmet_HMR_2031 [cytosol] => estradiol-17beta [cytosol] + formate [cytosol] + H2O [cytosol]. (No19), encoded by CYP4F12.
- 2.26943e-06 prot_Q8N118 [extracellular] + pmet_HMR_2031 [cytosol] => estradiol-17beta [cytosol] + formate [cytosol] + H2O [cytosol]. (No20), encoded by CYP4X1.
- 2.26943e-06 prot_P98187 [extracellular] + pmet_HMR_2031 [cytosol] => estradiol-17beta [cytosol] + formate [cytosol] + H2O [cytosol]. (No21), encoded by CYP4F8.
- 1.71468e-05 prot_P20813 [extracellular] + pmet_HMR_2031 [cytosol] => estradiol-17beta [cytosol] + formate [cytosol] + H2O [cytosol]. (No22), encoded by CYP2B6.
- 2.26943e-06 prot_P24903 [extracellular] + pmet_HMR_2031 [cytosol] => estradiol-17beta [cytosol] + formate [cytosol] + H2O [cytosol]. (No23), encoded by CYP2F1.
- 2.26943e-06 prot_Q16696 [extracellular] + pmet_HMR_2031 [cytosol] => estradiol-17beta [cytosol] + formate [cytosol] + H2O [cytosol]. (No24), encoded by CYP2A13.
- 2.26943e-06 prot_P20853 [extracellular] + pmet_HMR_2031 [cytosol] => estradiol-17beta [cytosol] + formate [cytosol] + H2O [cytosol]. (No25), encoded by CYP2A7.
- 1.71468e-05 prot_P11509 [extracellular] + pmet_HMR_2031 [cytosol] => estradiol-17beta [cytosol] + formate [cytosol] + H2O [cytosol]. (No26), encoded by CYP2A6.
- 2.26943e-06 prot_P10635 [extracellular] + pmet_HMR_2032 [cytosol] => 19-hydroxyandrostenedione [cytosol] + H2O [cytosol]. (No1), encoded by CYP2D6.
- 2.26943e-06 prot_P20815 [extracellular] + pmet_HMR_2032 [cytosol] => 19-hydroxyandrostenedione [cytosol] + H2O [cytosol]. (No2), encoded by CYP3A5.
- 2.26943e-06 prot_P33260 [extracellular] + pmet_HMR_2032 [cytosol] => 19-hydroxyandrostenedione [cytosol] + H2O [cytosol]. (No3), encoded by CYP2C18.
- 1.71468e-05 prot_P05181 [extracellular] + pmet_HMR_2032 [cytosol] => 19-hydroxyandrostenedione [cytosol] + H2O [cytosol]. (No4), encoded by CYP2E1.
- 2.26943e-06 prot_P51589 [extracellular] + pmet_HMR_2032 [cytosol] => 19-hydroxyandrostenedione [cytosol] + H2O [cytosol]. (No5), encoded by CYP2J2.
- 5.31632e-06 prot_P11511 [extracellular] + pmet_HMR_2032 [cytosol] => 19-hydroxyandrostenedione [cytosol] + H2O [cytosol]. (No6), encoded by CYP19A1.
- 2.26943e-06 prot_Q16678 [extracellular] + pmet_HMR_2032 [cytosol] => 19-hydroxyandrostenedione [cytosol] + H2O [cytosol]. (No7), encoded by CYP1B1.
- 1.71468e-05 prot_P11712 [extracellular] + pmet_HMR_2032 [cytosol] => 19-hydroxyandrostenedione [cytosol] + H2O [cytosol]. (No8), encoded by CYP2C9.
- 2.26943e-06 prot_P10632 [extracellular] + pmet_HMR_2032 [cytosol] => 19-hydroxyandrostenedione [cytosol] + H2O [cytosol]. (No9), encoded by CYP2C8.
- 2.26943e-06 prot_P04798 [extracellular] + pmet_HMR_2032 [cytosol] => 19-hydroxyandrostenedione [cytosol] + H2O [cytosol]. (No10), encoded by CYP1A1.
- 2.26943e-06 prot_P05177 [extracellular] + pmet_HMR_2032 [cytosol] => 19-hydroxyandrostenedione [cytosol] + H2O [cytosol]. (No11), encoded by CYP1A2.
- 2.26943e-06 prot_P13584 [extracellular] + pmet_HMR_2032 [cytosol] => 19-hydroxyandrostenedione [cytosol] + H2O [cytosol]. (No12), encoded by CYP4B1.
- 2.26943e-06 prot_Q7Z449 [extracellular] + pmet_HMR_2032 [cytosol] => 19-hydroxyandrostenedione [cytosol] + H2O [cytosol]. (No13), encoded by CYP2U1.
- 0.00222222 prot_P08684 [extracellular] + pmet_HMR_2032 [cytosol] => 19-hydroxyandrostenedione [cytosol] + H2O [cytosol]. (No14), encoded by CYP3A4.
- 2.26943e-06 prot_P24462 [extracellular] + pmet_HMR_2032 [cytosol] => 19-hydroxyandrostenedione [cytosol] + H2O [cytosol]. (No15), encoded by CYP3A7.
- 2.26943e-06 prot_Q96SQ9 [extracellular] + pmet_HMR_2032 [cytosol] => 19-hydroxyandrostenedione [cytosol] + H2O [cytosol]. (No16), encoded by CYP2S1.
- 0.000606502 prot_Q9HBI6 [extracellular] + pmet_HMR_2032 [cytosol] => 19-hydroxyandrostenedione [cytosol] + H2O [cytosol]. (No17), encoded by CYP4F11.
- 2.26943e-06 prot_Q86W10 [extracellular] + pmet_HMR_2032 [cytosol] => 19-hydroxyandrostenedione [cytosol] + H2O [cytosol]. (No18), encoded by CYP4Z1.
- 2.26943e-06 prot_Q9HCS2 [extracellular] + pmet_HMR_2032 [cytosol] => 19-hydroxyandrostenedione [cytosol] + H2O [cytosol]. (No19), encoded by CYP4F12.
- 2.26943e-06 prot_Q8N118 [extracellular] + pmet_HMR_2032 [cytosol] => 19-hydroxyandrostenedione [cytosol] + H2O [cytosol]. (No20), encoded by CYP4X1.
- 2.26943e-06 prot_P98187 [extracellular] + pmet_HMR_2032 [cytosol] => 19-hydroxyandrostenedione [cytosol] + H2O [cytosol]. (No21), encoded by CYP4F8.
- 1.71468e-05 prot_P20813 [extracellular] + pmet_HMR_2032 [cytosol] => 19-hydroxyandrostenedione [cytosol] + H2O [cytosol]. (No22), encoded by CYP2B6.
- 2.26943e-06 prot_P24903 [extracellular] + pmet_HMR_2032 [cytosol] => 19-hydroxyandrostenedione [cytosol] + H2O [cytosol]. (No23), encoded by CYP2F1.
- 2.26943e-06 prot_Q16696 [extracellular] + pmet_HMR_2032 [cytosol] => 19-hydroxyandrostenedione [cytosol] + H2O [cytosol]. (No24), encoded by CYP2A13.
- 2.26943e-06 prot_P20853 [extracellular] + pmet_HMR_2032 [cytosol] => 19-hydroxyandrostenedione [cytosol] + H2O [cytosol]. (No25), encoded by CYP2A7.
- 1.71468e-05 prot_P11509 [extracellular] + pmet_HMR_2032 [cytosol] => 19-hydroxyandrostenedione [cytosol] + H2O [cytosol]. (No26), encoded by CYP2A6.
- 2.26943e-06 prot_P10635 [extracellular] + pmet_HMR_2033 [cytosol] => 19-oxoandrostenedione [cytosol] + 2 H2O [cytosol]. (No1), encoded by CYP2D6.
- 2.26943e-06 prot_P20815 [extracellular] + pmet_HMR_2033 [cytosol] => 19-oxoandrostenedione [cytosol] + 2 H2O [cytosol]. (No2), encoded by CYP3A5.
- 2.26943e-06 prot_P33260 [extracellular] + pmet_HMR_2033 [cytosol] => 19-oxoandrostenedione [cytosol] + 2 H2O [cytosol]. (No3), encoded by CYP2C18.
- 1.71468e-05 prot_P05181 [extracellular] + pmet_HMR_2033 [cytosol] => 19-oxoandrostenedione [cytosol] + 2 H2O [cytosol]. (No4), encoded by CYP2E1.
- 2.26943e-06 prot_P51589 [extracellular] + pmet_HMR_2033 [cytosol] => 19-oxoandrostenedione [cytosol] + 2 H2O [cytosol]. (No5), encoded by CYP2J2.
- 5.31632e-06 prot_P11511 [extracellular] + pmet_HMR_2033 [cytosol] => 19-oxoandrostenedione [cytosol] + 2 H2O [cytosol]. (No6), encoded by CYP19A1.
- 2.26943e-06 prot_Q16678 [extracellular] + pmet_HMR_2033 [cytosol] => 19-oxoandrostenedione [cytosol] + 2 H2O [cytosol]. (No7), encoded by CYP1B1.
- 1.71468e-05 prot_P11712 [extracellular] + pmet_HMR_2033 [cytosol] => 19-oxoandrostenedione [cytosol] + 2 H2O [cytosol]. (No8), encoded by CYP2C9.
- 2.26943e-06 prot_P10632 [extracellular] + pmet_HMR_2033 [cytosol] => 19-oxoandrostenedione [cytosol] + 2 H2O [cytosol]. (No9), encoded by CYP2C8.